SRR9220552.asm1 (Gibbons-Lab/2021_microbiome_course_data): PEP-dependent transporter
Organism: an organism or community that the file does not name
3 reactions and 2 genes.
The model file names no subsystems; reactions are grouped by the subsystem or pathway that their identifiers have in BiGG, VMH, KEGG or MetaCyc, so a group may be only a fragment of its pathway.

1. FUCpts
   L-fuculose [extracellular space] + Phosphoenolpyruvate [cytosol] -> L-Fuculose 1-phosphate [cytosol] + Pyruvate [cytosol]

2. GLCADpts
   Alpha D-glucose [extracellular space] + Phosphoenolpyruvate [cytosol] -> Alpha-D-glucose 6 phosphate [cytosol] + Pyruvate [cytosol]
   Genes: k141_33_305

3. D-sorbitol transport via PEP:Pyr PTS
   Phosphoenolpyruvate [cytosol] + D-Sorbitol [extracellular space] -> Pyruvate [cytosol] + D-Sorbitol 6-phosphate [cytosol]
   Genes: k141_33_108
   MetaNetX MNXR104290